One subsystem of gapseq_com (YunliEricHsieh/IMIC), a genome-scale metabolic model of an organism or community that the file does not name: 19 reactions and 24 genes.
The model file names no subsystems; reactions are grouped by the subsystem or pathway that their identifiers have in BiGG, VMH, KEGG or MetaCyc, so a group may be only a fragment of its pathway.

- 2 D-Alanine-c0 + ATP-c0 => H+-c0 + Ala-Ala-c0 + ADP-c0 + Phosphate-c0 in the c 8. D-alanine:D-alanine ligase (ADP-forming), encoded by HLX50_04465.
- Ala-Ala-c0 + ATP-c0 + UDP-N-acetylmuramoyl-L-alanyl-D-glutamyl-L-lysine-c0 => H+-c0 + ADP-c0 + Phosphate-c0 + UDP-N-acetylmuramoyl-L-alanyl-D-glutamyl-L-lysyl-D-alanyl-D-alanine-c0 in the c 8. UDP-N-acetylmuramoyl-L-alanyl-D-glutamyl-L-lysine:alanyl-D-alanine ligase (ADP-forming), encoded by HLX50_12600.
- H+-c0 + NADH-c0 + UDP-N-acetylglucosamine enolpyruvate-c0 => UDP-MurNAc-c0 + NAD-c0 in the c 8. UDP-N-acetylmuramate:NADP+ oxidoreductase, encoded by HLX50_04925.
- L-Alanine-c0 + UDP-MurNAc-c0 + ATP-c0 => H+-c0 + ADP-c0 + UDP-N-acetylmuramoyl-L-alanine-c0 + Phosphate-c0 in the c 8. UDP-N-acetylmuramate:L-alanine ligase (ADP-forming), encoded by HLX50_12035.
- H+-c0 + UDP-N-acetylglucosamine enolpyruvate-c0 + NADPH-c0 => UDP-MurNAc-c0 + NADP-c0 in the c 8. UDP-N-acetylmuramate:NADP+ oxidoreductase, encoded by HLX50_20660.
- ATP-c0 + D-Glutamate-c0 + UDP-N-acetylmuramoyl-L-alanine-c0 => H+-c0 + ADP-c0 + UDP-N-acetylmuramoyl-L-alanyl-D-glutamate-c0 + Phosphate-c0 in the c 8. UDP-N-acetylmuramoyl-L-alanine:D-glutamate ligase(ADP-forming), encoded by HLX50_20835.
- ATP-c0 + meso-2,6-Diaminopimelate-c0 + UDP-N-acetylmuramoyl-L-alanyl-D-glutamate-c0 => H+-c0 + UDP-N-acetylmuramoyl-L-alanyl-D-gamma-glutamyl-meso-2-6-diaminopimelate-c0 + ADP-c0 + Phosphate-c0 in the c 8. UDP-N-acetylmuramoyl-L-alanyl-D-glutamate:(L)-meso-2,6-diaminoheptanedioate gamma-ligase (ADP-forming), encoded by HLX50_12195.
- Ala-Ala-c0 + UDP-N-acetylmuramoyl-L-alanyl-D-gamma-glutamyl-meso-2-6-diaminopimelate-c0 + ATP-c0 => H+-c0 + ADP-c0 + Phosphate-c0 + UDP-N-acetylmuramoyl-L-alanyl-D-glutamyl-6-carboxy-L-lysyl-D-alanyl- D-alanine-c0 in the c 8. UDP-N-acetylmuramoyl-L-alanyl-D-glutamyl-meso-2,6-diaminoheptanedioate:D-alanyl-D-alanine ligase(ADP-forming), encoded by HLX50_05355 or HLX50_09775 or HLX50_10420 or HLX50_18945 or HLX50_19225.
- Undecaprenylphosphate-c0 + UDP-N-acetylmuramoyl-L-alanyl-D-glutamyl-6-carboxy-L-lysyl-D-alanyl- D-alanine-c0 => UMP-c0 + Undecaprenyl-diphospho-N-acetylmuramoyl-L-alanyl-D-glutamyl-meso-2-6-diaminopimeloyl-D-alanyl-D-alanine-c0 in the c 8. UDP-N-acetylmuramoyl-L-alanyl-gamma-D-glutamyl-meso-2,6-diaminopimeloyl-D-alanyl-D-alanine:undecaprenyl-phosphate phospho-N-acetylmuramoyl-pentapeptide-transferase, encoded by HLX50_00245 or HLX50_16315.
- UMP-c0 + MurAc(oyl-L-Ala-D-gamma-Glu-L-Lys-D-Ala-D-Ala)-diphospho- undecaprenol-c0 => UDPMurAc(oyl-L-Ala-D-gamma-Glu-L-Lys-D-Ala-D-Ala)-c0 + Undecaprenylphosphate-c0 in the c 8. UDPMurAc(oyl-L-Ala-D-gamma-Glu-L-Lys-D-Ala-D-Ala):undecaprenyl-phosphate phospho-N-acetylmuramoyl-pentapeptide-transferase, encoded by HLX50_23205.
- UDPMurAc(oyl-L-Ala-D-gamma-Glu-L-Lys-D-Ala-D-Ala)-c0 + Undecaprenylphosphate-c0 => UMP-c0 + MurAc(oyl-L-Ala-D-gamma-Glu-L-Lys-D-Ala-D-Ala)-diphospho- undecaprenol-c0 in the c 8. UDPMurAc(oyl-L-Ala-D-gamma-Glu-L-Lys-D-Ala-D-Ala):undecaprenyl-phosphate phospho-N-acetylmuramoyl-pentapeptide-transferase, encoded by HLX50_10900.
- UMP-c0 + Undecaprenyl-diphospho-N-acetylmuramoyl-L-alanyl-D-glutamyl-meso-2-6-diaminopimeloyl-D-alanyl-D-alanine-c0 => Undecaprenylphosphate-c0 + UDP-N-acetylmuramoyl-L-alanyl-D-glutamyl-6-carboxy-L-lysyl-D-alanyl- D-alanine-c0 in the c 8. UDP-N-acetylmuramoyl-L-alanyl-gamma-D-glutamyl-meso-2,6-diaminopimeloyl-D-alanyl-D-alanine:undecaprenyl-phosphate phospho-N-acetylmuramoyl-pentapeptide-transferase, encoded by HLX50_03500.
- UDP-N-acetylglucosamine-c0 + MurAc(oyl-L-Ala-D-gamma-Glu-L-Lys-D-Ala-D-Ala)-diphospho- undecaprenol-c0 => UDP-c0 + Undecaprenyl-diphospho-N-acetylmuramoyl-(N-acetylglucosamine)-L-alanyl-gamma-D-glutamyl-L-lysyl-D-alanyl-D-alanine-c0 in the c 8. UDP-N-acetyl-D-glucosamine:N-acetyl-alpha-D-muramyl(oyl-L-Ala-gamma-D-Glu-L-Lys-D-Ala-D-Ala)-diphosphoundecaprenol 4-beta-N-acetylglucosaminlytransferase, encoded by HLX50_11265.
- UDP-c0 + Undecaprenyl-diphospho-N-acetylmuramoyl--N-acetylglucosamine-L-ala-D-glu-meso-2-6-diaminopimeloyl-D-ala-D-ala-c0 => UDP-N-acetylglucosamine-c0 + Undecaprenyl-diphospho-N-acetylmuramoyl-L-alanyl-D-glutamyl-meso-2-6-diaminopimeloyl-D-alanyl-D-alanine-c0 in the c 8. UDP-N-acetyl-D-glucosamine:undecaprenyl-diphospho-N-acetylmuramoyl-L-alanyl-gamma-D-glutamyl-meso-2,6-diaminopimeloyl-D-alanyl-D-alanine 4-beta-N-acetylglucosaminlytransferase, encoded by HLX50_12035.
- UDP-N-acetylglucosamine-c0 + Phosphoenolpyruvate-c0 => UDP-N-acetylglucosamine enolpyruvate-c0 + Phosphate-c0 in the c 8. Phosphoenolpyruvate:UDP-N-acetyl-D-glucosamine 1-carboxyvinyl-transferase, encoded by HLX50_10420.
- UDP-N-acetylglucosamine-c0 + Undecaprenyl-diphospho-N-acetylmuramoyl-L-alanyl-D-glutamyl-meso-2-6-diaminopimeloyl-D-alanyl-D-alanine-c0 => UDP-c0 + Undecaprenyl-diphospho-N-acetylmuramoyl--N-acetylglucosamine-L-ala-D-glu-meso-2-6-diaminopimeloyl-D-ala-D-ala-c0 in the c 8. UDP-N-acetyl-D-glucosamine:undecaprenyl-diphospho-N-acetylmuramoyl-L-alanyl-gamma-D-glutamyl-meso-2,6-diaminopimeloyl-D-alanyl-D-alanine 4-beta-N-acetylglucosaminlytransferase, encoded by HLX50_05355 or HLX50_09775 or HLX50_10420 or HLX50_18945 or HLX50_19225.
- UDP-c0 + Undecaprenyl-diphospho-N-acetylmuramoyl-(N-acetylglucosamine)-L-alanyl-gamma-D-glutamyl-L-lysyl-D-alanyl-D-alanine-c0 => UDP-N-acetylglucosamine-c0 + MurAc(oyl-L-Ala-D-gamma-Glu-L-Lys-D-Ala-D-Ala)-diphospho- undecaprenol-c0 in the c 8. UDP-N-acetyl-D-glucosamine:N-acetyl-alpha-D-muramyl(oyl-L-Ala-gamma-D-Glu-L-Lys-D-Ala-D-Ala)-diphosphoundecaprenol 4-beta-N-acetylglucosaminlytransferase, encoded by HLX50_22995.
- L-Glutamate-c0 => D-Glutamate-c0 in the c 8. glutamate racemase, encoded by HLX50_10180.
- D-Glutamate-c0 => L-Glutamate-c0 in the c 8. glutamate racemase, encoded by (HLX50_02790 or HLX50_11605) and HLX50_07755 and HLX50_11730.

Genes: HLX50_10180, HLX50_10420, HLX50_04465, HLX50_20835, HLX50_12195, HLX50_04925, HLX50_20660, HLX50_12035, HLX50_12600, HLX50_05355, HLX50_09775, HLX50_18945, HLX50_19225, HLX50_10900, HLX50_00245, HLX50_16315, HLX50_11265, HLX50_02790, HLX50_11605, HLX50_07755, HLX50_11730, HLX50_23205, HLX50_03500, HLX50_22995

Subsystem: PEPTIDOGLYCANSYN-PWY2